output_orthofinder_from_IAI1 (PaulineGHG/aucomana): superpathway of glucose and xylose degradation
Organism: an organism or community that the file does not name
7 reactions and 15 genes.

1. enolase
   2-phospho-D-glycerate <=> H2O + phosphoenolpyruvate  (cytosol)
   Genes: (c1971) or (c3344) or (c4920)

2. pyruvate kinase I
   H+ + phosphoenolpyruvate + ADP => pyruvate + ATP  (cytosol)
   Genes: (c2071) or (c2268)

3. fermentative D-lactate dehydrogenase, NAD-dependent
   (R)-lactate + NAD+ <=> pyruvate + NADH + H+  (cytosol)
   Genes: (c2664) or (c1827)

4. transketolase 2, thiamin-binding
   D-erythrose 4-phosphate + D-xylulose 5-phosphate <=> β-D-fructofuranose 6-phosphate + D-glyceraldehyde 3-phosphate  (cytosol)
   Genes: (c2990 and c4759) or (c3520)

5. glyceraldehyde-3-phosphate dehydrogenase C
   D-glyceraldehyde 3-phosphate + phosphate + NAD+ <=> H+ + 3-phospho-D-glyceroyl phosphate + NADH  (cytosol)
   Genes: (c2184) or (c1843)

6. phosphoglycerate kinase
   3-phospho-D-glycerate + ATP <=> 3-phospho-D-glyceroyl phosphate + ADP  (cytosol)
   Genes: c3504

7. phosphoglycero mutase III, cofactor-independent
   2-phospho-D-glycerate <=> 3-phospho-D-glycerate  (cytosol)
   Genes: (c4438) or (c0831)